One carbon pool by folate in Lactobacillus helveticus
Subsystem of Lactobacillus helveticus strain AJT (Tjmoutinho/Lactobacillus), a genome-scale metabolic model of Lactobacillus helveticus. It holds 9 reactions and 7 genes.
The model file names no subsystems; reactions are grouped by the subsystem or pathway that their identifiers have in BiGG, VMH, KEGG or MetaCyc, so a group may be only a fragment of its pathway.

- NADP + 5-Methyltetrahydrofolate ⇌ NADPH + H+ + 5-10-Methylenetetrahydrofolate in the cytosol. 5-methyltetrahydrofolate:NADP+ oxidoreductase (EC 1.5.1.20), encoded by 1587__SBML_DOT5SBML_DOT__peg_._2224.
- NADP + 5-10-Methylenetetrahydrofolate ⇌ NADPH + 5-10-Methenyltetrahydrofolate in the cytosol. 5,10-methylenetetrahydrofolate:NADP+ oxidoreductase (EC 1.5.1.5), encoded by 1587__SBML_DOT5SBML_DOT__peg_._462 and 1587__SBML_DOT5SBML_DOT__peg_._462.
- H2O + 5-10-Methenyltetrahydrofolate ⇌ H+ + 10-Formyltetrahydrofolate in the cytosol. 5,10-Methenyltetrahydrofolate 5-hydrolase(decyclizing) (EC 3.5.4.9), encoded by (1587__SBML_DOT5SBML_DOT__peg_._347 or 1587__SBML_DOT5SBML_DOT__peg_._636) or (1587__SBML_DOT5SBML_DOT__peg_._462 and 1587__SBML_DOT5SBML_DOT__peg_._462).
- ATP + Formate + Tetrahydrofolate ⇌ ADP + Phosphate + 10-Formyltetrahydrofolate in the cytosol. Formate:tetrahydrofolate ligase (ADP-forming) (EC 6.3.4.3), encoded by 1587__SBML_DOT5SBML_DOT__peg_._347 or 1587__SBML_DOT5SBML_DOT__peg_._636.
- NAD + 5-Methyltetrahydrofolate ⇌ NADH + H+ + 5-10-Methylenetetrahydrofolate in the cytosol. 5-methyltetrahydrofolate:NAD+ oxidoreductase (EC 1.5.1.20), encoded by 1587__SBML_DOT5SBML_DOT__peg_._2224.
- L-Glutamate + 5-Formyltetrahydrofolate ⇌ H+ + Tetrahydrofolate + N-Formyl-L-glutamate in the cytosol. 5-Formyltetrahydrofolate:L-glutamate N-formiminotransferase (EC 2.1.2.5), encoded by 1587__SBML_DOT5SBML_DOT__peg_._472.
- NADP + Tetrahydrofolate ⇌ NADPH + H+ + Dihydrofolate in the cytosol. 5,6,7,8-Tetrahydrofolate:NADP+ oxidoreductase (EC 1.5.1.3), encoded by 1587__SBML_DOT5SBML_DOT__peg_._1013.
- NADP + Dihydrofolate ⇌ NADPH + H+ + Folate in the cytosol. Dihydrofolate:NADP+ oxidoreductase (EC 1.5.1.3), encoded by 1587__SBML_DOT5SBML_DOT__peg_._1013.
- ATP + 5-Formyltetrahydrofolate → ADP + Phosphate + 5-10-Methenyltetrahydrofolate in the cytosol. 5-Formyltetrahydrofolate cyclo-ligase (ADP-forming) (EC 6.3.3.2), encoded by 1587__SBML_DOT5SBML_DOT__peg_._310.

Genes: 1587__SBML_DOT5SBML_DOT__peg_._2224, 1587__SBML_DOT5SBML_DOT__peg_._462, 1587__SBML_DOT5SBML_DOT__peg_._472, 1587__SBML_DOT5SBML_DOT__peg_._347, 1587__SBML_DOT5SBML_DOT__peg_._636, 1587__SBML_DOT5SBML_DOT__peg_._310, 1587__SBML_DOT5SBML_DOT__peg_._1013